Tryptophan metabolism in Companilactobacillus farciminis
Subsystem of Lactobacillus farciminis strain 8-2 (Tjmoutinho/Lactobacillus), a genome-scale metabolic model of Companilactobacillus farciminis. It holds 3 reactions and 2 genes.
The model file names no subsystems; reactions are grouped by the subsystem or pathway that their identifiers have in BiGG, VMH, KEGG or MetaCyc, so a group may be only a fragment of its pathway.

1. rxn03366, EC 1.2.1.-
   H2O + NADP + 5-(2'-Formylethyl)-4,6-dihydroxypicolinate ⇌ NADPH + 2 H+ + 5-(2'-Carboxyethyl)-4,6-dihydroxypicolinate  (cytosol)
   Genes: 1612_._31_._peg_._1262

2. rxn03365, EC 1.2.1.-
   H2O + NAD + 5-(2'-Formylethyl)-4,6-dihydroxypicolinate ⇌ NADH + 2 H+ + 5-(2'-Carboxyethyl)-4,6-dihydroxypicolinate  (cytosol)
   Genes: 1612_._31_._peg_._1262

3. 2-oxoadipate dehydrogenase complex, EC 1.2.4.2, 1.8.1.4, 2.3.1.61
   NAD + CoA + H+ + 2-Oxoadipate ⇌ NADH + CO2 + Glutaryl-CoA  (cytosol)
   Genes: 1612_._31_._peg_._1374